1196171.3 (emmamglass/PATHGENN): genome-scale metabolic model of Listeria monocytogenes serotype 4b str. 02-1103
File 1196171.3.sbml in the GitHub repository emmamglass/PATHGENN.

The model has 1154 reactions, 1209 metabolites and 1091 genes. Metabolites by compartment: cytosol 1162, extracellular 47.
The model file names no subsystems; reactions are grouped by the subsystem or pathway that their identifiers have in BiGG, VMH, KEGG or MetaCyc, so a group may be only a fragment of its pathway.

Subsystems (reactions, genes):
- Reactions with no subsystem: 102, 147
- Purine metabolism: 74, 89
- Pyrimidine metabolism: 64, 55
- Porphyrin and chlorophyll metabolism: 48, 50
- Exchange and demand reactions: 48, 0
- Fatty acid biosynthesis: 40, 20
- Transport: 40, 0
- Glycolysis / Gluconeogenesis: 31, 70
- Arginine and proline metabolism: 27, 39
- Cysteine and methionine metabolism: 26, 32
- Glycine, serine and threonine metabolism: 26, 34
- Ubiquinone and other terpenoid-quinone biosynthesis: 21, 26
- Metabolism of xenobiotics by cytochrome P450: 21, 4
- Phenylalanine, tyrosine and tryptophan biosynthesis: 19, 29
- Alanine, aspartate and glutamate metabolism: 19, 30
- Pentose phosphate pathway: 19, 44
- Nicotinate and nicotinamide metabolism: 17, 22
- Valine, leucine and isoleucine biosynthesis: 17, 11
- Fructose and mannose metabolism: 16, 64
- Glycerophospholipid metabolism: 16, 20
- Terpenoid backbone biosynthesis: 16, 20
- Phenylalanine metabolism: 15, 23
- One carbon pool by folate: 15, 14
- Amino sugar and nucleotide sugar metabolism: 14, 20
- Starch and sucrose metabolism: 14, 28
- Folate biosynthesis: 14, 13
- Pantothenate and CoA biosynthesis: 14, 13
- Valine, leucine and isoleucine degradation: 14, 11
- Pyruvate metabolism: 13, 27
- Vitamin B6 metabolism: 12, 10
- Lysine biosynthesis: 12, 18
- Propanoate metabolism: 12, 26
- Histidine metabolism: 11, 15
- Inositol phosphate metabolism: 11, 16
- Galactose metabolism: 10, 39
- Thiamine metabolism: 10, 12
- Fatty acid elongation: 9, 4
- Citrate cycle (TCA cycle): 8, 7
- Peptidoglycan biosynthesis: 8, 10
- Selenocompound metabolism: 7, 26
- Chlorocyclohexane and chlorobenzene degradation: 7, 4
- Methane metabolism: 7, 11
- Pentose and glucuronate interconversions: 7, 9
- Tryptophan metabolism: 7, 8
- Glyoxylate and dicarboxylate metabolism: 6, 15
- Riboflavin metabolism: 6, 19
- Glycerolipid metabolism: 6, 18
- beta-Alanine metabolism: 6, 6
- Benzoate degradation: 6, 9
- Glutathione metabolism: 6, 6
- Glucosinolate biosynthesis: 6, 1
- Limonene and pinene degradation: 6, 5
- Drug metabolism - other enzymes: 5, 10
- Aminobenzoate degradation: 5, 10
- D-Alanine metabolism: 4, 7
- Taurine and hypotaurine metabolism: 4, 8
- Butanoate metabolism: 4, 6
- Sulfur metabolism: 4, 6
- Drug metabolism - cytochrome P450: 4, 3
- Nitrogen metabolism: 4, 9
- Xylene degradation: 4, 3
- Primary bile acid biosynthesis: 4, 1
- Streptomycin biosynthesis: 3, 17
- Biotin metabolism: 3, 3
- Butirosin and neomycin biosynthesis: 3, 5
- Nitrotoluene degradation: 3, 1
- Tyrosine metabolism: 3, 4
- Fatty Acid Degradation: 3, 5
- D-Glutamine and D-glutamate metabolism: 3, 3
- Styrene degradation: 3, 6
- Monoterpenoid biosynthesis: 3, 1
- Steroid hormone biosynthesis: 3, 2
- Cyanoamino acid metabolism: 2, 5
- Phenylpropanoid biosynthesis: 2, 6
- N-Glycan biosynthesis: 2, 2
- Fluorobenzoate degradation: 2, 2
- Toluene degradation: 2, 2
- molybdenum cofactor biosynthesis: 2, 6
- Carbon fixation in photosynthetic organisms: 2, 9
- Biosynthesis of ansamycins: 2, 7
- Ether lipid metabolism: 2, 2
- Caprolactam degradation: 2, 4
- D-Arginine and D-ornithine metabolism: 2, 1
- Lysine degradation: 2, 2
- Aminoacyl-tRNA biosynthesis: 2, 3
- Lipopolysaccharide biosynthesis: 2, 2
- Lipoic acid metabolism: 2, 3
- Chloroalkane and chloroalkene degradation: 2, 5
- Naphthalene degradation: 2, 3
- Arachidonic acid metabolism: 2, 1
- archaetidylserine and archaetidylethanolamine biosynthesis: 2, 0
- Ascorbate and aldarate metabolism: 1, 9
- Carbon fixation pathways in prokaryotes: 1, 1
- pyruvate fermentation to acetate and lactate I: 1, 6
- superpathway of cytosolic glycolysis (plants), pyruvate dehydrogenase and TCA cycle: 1, 2
- cyanate degradation: 1, 3
- enterobacterial common antigen biosynthesis: 1, 2
- glycerol degradation V: 1, 12
- unsaturated, even numbered fatty acid beta-oxidation: 1, 1
- Steroid degradation: 1, 1
- superpathway of (Kdo)2-lipid A biosynthesis: 1, 1
- Isoflavonoid biosynthesis: 1, 1
- beta-alanine biosynthesis II: 1, 2
- superpathway of seleno-compound metabolism: 1, 1
- Biosynthesis of unsaturated fatty acids: 1, 6
- Glycosphingolipid biosynthesis - ganglio series: 1, 1
- trehalose degradation I (low osmolarity): 1, 2
- Sphingolipid metabolism: 1, 1
- Retinol metabolism: 1, 2
- citrate lyase activation: 1, 1
- Polyketide sugar unit biosynthesis: 1, 1
- Phosphonate and phosphinate metabolism: 1, 1
- Synthesis and degradation of ketone bodies: 1, 1
- Biosynthesis of siderophore group nonribosomal peptides: 1, 1
- base-degraded thiamine salvage: 1, 1
- nitrite-dependent anaerobic methane oxidation: 1, 0
- catechol degradation to 2-hydroxypentadienoate I: 1, 0
- assimilatory sulfate reduction II: 1, 0
- iron reduction and absorption: 1, 0
- L-methionine biosynthesis IV (archaea): 1, 0
- 4-aminophenol degradation: 1, 0
- L-lysine biosynthesis I: 1, 0
- superpathway of aromatic compound degradation via 3-oxoadipate: 1, 0
- Bisphenol degradation: 1, 0
- poly(ribitol phosphate) wall teichoic acid biosynthesis I (B. subtilis): 1, 0
- rubber biosynthesis: 1, 0
- nitrate reduction I (denitrification): 1, 0
- indole-3-acetate degradation: 1, 0
- hydrogen production I: 1, 0

Biomass reaction Biomass Reaction: 0.4 Protein biosynthesis + 0.15 RNA transcription + 0.05 DNA replication + 0.05 Lipid + 0.2 Cell Wall polymer + 0.2 Cofactor Pool + 20 H2O + 20 ATP => Biomass + 20 ADP + 20 Phosphate